Nitrogen metabolism in Klebsiella pneumoniae UHKPC40
Subsystem of AGORA2 Klebsiella pneumoniae UHKPC40, a genome-scale metabolic model of Klebsiella pneumoniae UHKPC40, version 2.01. It holds 5 reactions and 4 genes.
Reactions are grouped by the subsystem they have in other AGORA2 strains.

reaction | equation | compartment | EC | gene rule | PMID
HAMNOR: NADH:hydroxylamine oxidoreductase | H2O + NAD+ + Ammonium ⇌ 2 H+ + Hydroxylamine + NADH | cytoplasm | - | HK46_RS23680 or WP_002896412.1 | -
NODOx: nitric oxide dioxygenase | NADH + 2 Nitric oxide + 2 O2 → H+ + NAD+ + 2 Nitrate | cytoplasm | 1.14.12.17 | 1284787.3.709_88.peg | -
NTRARx: nitrate reductase NADH | H+ + NADH + Nitrate → H2O + NAD+ + Nitrite | cytoplasm | 1.7.1.1 | 1284787.3.1852_34.peg | -
NTRARy: nitrate reductase NADPH | H+ + NADPH + Nitrate → H2O + NADP+ + Nitrite | cytoplasm | 1.7.1.3 | 1284787.3.1852_34.peg | -
NODOy: nitric oxide dioxygenase | NADPH + 2 Nitric oxide + 2 O2 → H+ + NADP+ + 2 Nitrate | cytoplasm | 1.14.12.17 | 1284787.3.709_88.peg | -